Glutamate metabolism in Escherichia coli str. K-12 substr. MG1655
Subsystem of m9-EX_glc__D_e:10.0-deletion_crpContext_Model (extrevaro/e-merlin), a genome-scale metabolic model of Escherichia coli str. K-12 substr. MG1655. It holds 6 reactions and 11 genes.
The model file names no subsystems; reactions are grouped by the subsystem or pathway that their identifiers have in BiGG, VMH, KEGG or MetaCyc, so a group may be only a fragment of its pathway.

- L-Glutamine + H2O => L-Glutamate + Ammonium in the periplasm. Glutaminase (EC 1.4.1.13, 1.4.7.1, 3.5.1.2), encoded by ansB [b2957].
- ATP C10H12N5O13P3 + L-Glutamate + Ammonium => ADP C10H12N5O10P2 + L-Glutamine + H+ + Phosphate in the cytosol. Glutamine synthetase (EC 6.3.1.2), encoded by puuA [b1297] or glnA [b3870].
- L-Glutamine + H2O => L-Glutamate + Ammonium in the cytosol. Glutaminase (EC 1.4.1.13, 1.4.7.1, 3.5.1.2), encoded by glsA [b0485] or glsB [b1524] or pabB [b1812].
- L-Glutamate + H+ => 4-Aminobutanoate + CO2 in the cytosol. Glutamate Decarboxylase (EC 4.1.1.15), encoded by gadB [b1493] or gadA [b3517].
- L-Glutamate + H2O + Nicotinamide adenine dinucleotide phosphate <=> 2-Oxoglutarate + H+ + Nicotinamide adenine dinucleotide phosphate - reduced + Ammonium in the cytosol. Glutamate dehydrogenase (NADP) (EC 1.4.1.13, 1.4.1.3, 1.4.1.4), encoded by gdhA [b1761].
- 2-Oxoglutarate + L-Glutamine + H+ + Nicotinamide adenine dinucleotide phosphate - reduced => 2 L-Glutamate + Nicotinamide adenine dinucleotide phosphate in the cytosol. Glutamate synthase (NADPH) (EC 1.4.1.13), encoded by gltB [b3212] and gltD [b3213].

Genes: puuA, glnA, gadB, gadA, gdhA, glsA, glsB, pabB, ansB, gltB, gltD